Tyrosine, Tryptophan, and Phenylalanine Metabolism in Escherichia coli str. K-12 substr. MG1655
Subsystem of m9-EX_fru_e10.0Context_Model (extrevaro/e-merlin), a genome-scale metabolic model of Escherichia coli str. K-12 substr. MG1655. It holds 20 reactions and 24 genes.
The model file names no subsystems; reactions are grouped by the subsystem or pathway that their identifiers have in BiGG, VMH, KEGG or MetaCyc, so a group may be only a fragment of its pathway.

- D-Erythrose 4-phosphate + H2O + Phosphoenolpyruvate → 2-Dehydro-3-deoxy-D-arabino-heptonate 7-phosphate + Phosphate in the cytosol. 3-deoxy-D-arabino-heptulosonate 7-phosphate synthetase (EC 2.5.1.54), encoded by aroG [b0754] or aroH [b1704] or aroF [b2601].
- 2-Dehydro-3-deoxy-D-arabino-heptonate 7-phosphate → 3-Dehydroquinate + Phosphate in the cytosol. 3-dehydroquinate synthase (EC 4.2.3.4), encoded by aroB [b3389].
- 3-Dehydroquinate → 3-Dehydroshikimate + H2O in the cytosol. 3-dehydroquinate dehydratase, irreversible (EC 4.2.1.10), encoded by aroD [b1693].
- 3-Dehydroshikimate + H+ + NADPH ⇌ NADP+ + Shikimate in the cytosol. Shikimate dehydrogenase (EC 1.1.1.25, 1.1.1.282), encoded by ydiB [b1692] or aroE [b3281].
- ATP C10H12N5O13P3 + Shikimate → ADP C10H12N5O10P2 + H+ + Shikimate 5-phosphate in the cytosol. Shikimate kinase (EC 2.7.1.71), encoded by aroL [b0388] or aroK [b3390].
- Phosphoenolpyruvate + Shikimate 5-phosphate ⇌ 5-O-(1-Carboxyvinyl)-3-phosphoshikimate + Phosphate in the cytosol. 3-phosphoshikimate 1-carboxyvinyltransferase (EC 2.5.1.19), encoded by aroA [b0908].
- 5-O-(1-Carboxyvinyl)-3-phosphoshikimate → Chorismate + Phosphate in the cytosol. Chorismate synthase (EC 4.2.3.5), encoded by aroC [b2329].
- Chorismate + L-Glutamine → Anthranilate + L-Glutamate + H+ + Pyruvate in the cytosol. Anthranilate synthase (EC 4.1.3.27), encoded by trpD [b1263] and trpE [b1264].
- Acetyl-CoA + Anthranilate → N-Acetylanthranilate + CoA in the cytosol. Acetyl-CoA:anthranilate acetyltransferase, encoded by nhoA [b1463].
- Anthranilate + 5-Phospho-alpha-D-ribose 1-diphosphate → Diphosphate + N-(5-Phospho-D-ribosyl)anthranilate in the cytosol. Anthranilate phosphoribosyltransferase (EC 2.4.2.18), encoded by trpD [b1263].
- N-(5-Phospho-D-ribosyl)anthranilate → 1-(2-Carboxyphenylamino)-1-deoxy-D-ribulose 5-phosphate in the cytosol. Phosphoribosylanthranilate isomerase (irreversible) (EC 5.3.1.24), encoded by trpC [b1262].
- 1-(2-Carboxyphenylamino)-1-deoxy-D-ribulose 5-phosphate + H+ → C'-(3-Indolyl)-glycerol 3-phosphate + CO2 + H2O in the cytosol. Indole-3-glycerol-phosphate synthase (EC 4.1.1.48), encoded by trpC [b1262].
- C'-(3-Indolyl)-glycerol 3-phosphate → Glyceraldehyde 3-phosphate + Indole in the cytosol. Tryptophan synthase (indoleglycerol phosphate) (EC 4.1.2.8, 4.2.1.20), encoded by trpA [b1260] and trpB [b1261].
- H2O + L-Tryptophan ⇌ Indole + Ammonium + Pyruvate in the cytosol. Tryptophanase (L-tryptophan) (EC 4.1.99.1), encoded by tnaA [b3708].
- 2-Oxoglutarate + L-Phenylalanine ⇌ L-Glutamate + Phenylpyruvate in the cytosol. Phenylalanine transaminase (EC 2.6.1.1, 2.6.1.5, 2.6.1.57), encoded by aspC [b0928] or ilvE [b3770] or tyrB [b4054].
- 2-Oxoglutarate + L-Tyrosine ⇌ 3-(4-Hydroxyphenyl)pyruvate + L-Glutamate in the cytosol. Tyrosine transaminase (EC 2.6.1.1, 2.6.1.5, 2.6.1.57), encoded by aspC [b0928] or tyrB [b4054].
- Chorismate → Prephenate in the cytosol. Chorismate mutase (EC 5.4.99.5), encoded by pheA [b2599] or tyrA [b2600].
- NAD+ + Prephenate → 3-(4-Hydroxyphenyl)pyruvate + CO2 + NADH in the cytosol. Prephenate dehydrogenase (EC 1.3.1.12), encoded by tyrA [b2600].
- H+ + Prephenate → CO2 + H2O + Phenylpyruvate in the cytosol. Prephenate dehydratase (EC 4.2.1.51, 4.2.1.91), encoded by pheA [b2599].
- H2O + Phosphotyrosine → Phosphate + L-Tyrosine in the periplasm. Phospho-L-tyrosine phosphatase (periplasmic), encoded by aphA [b4055].

Genes: nhoA, trpD, trpE, pheA, tyrA, aroC, aroG, aroH, aroF, aroB, aroD, trpC, aspC, ilvE, tyrB, aroA, ydiB, aroE, aroL, aroK, tnaA, trpA, trpB, aphA